One subsystem of KBase model GCF_000022325.1, a genome-scale metabolic model of Caldicellulosiruptor bescii DSM 6725: 7 reactions and 4 genes.
The model file names no subsystems; reactions are grouped by the subsystem or pathway that their identifiers have in BiGG, VMH, KEGG or MetaCyc, so a group may be only a fragment of its pathway.

1. N6-Acetyl-LL-2,6-diaminoheptanedioate amidohydrolase, EC 3.5.1.47
   H2O + N-acetyl-LL-2,6-diaminopimelate <=> Acetate + LL-2,6-Diaminopimelate  (cytosol)
   Genes: ATHE_RS09585

2. LL-2,6-Diaminoheptanedioate 2-epimerase, EC 5.1.1.7
   LL-2,6-Diaminopimelate <=> meso-2,6-Diaminopimelate  (cytosol)
   Genes: dapF [ATHE_RS10625]

3. UDP-N-acetylmuramoyl-L-alanyl-D-glutamate:(L)-meso-2,6-diaminoheptanedioate gamma-ligase (ADP-forming), EC 6.3.2.13
   ATP + meso-2,6-Diaminopimelate + UDP-N-acetylmuramoyl-L-alanyl-D-glutamate => ADP + Phosphate + H+ + UDP-N-acetylmuramoyl-L-alanyl-D-gamma-glutamyl-meso-2-6-diaminopimelate  (cytosol)
   Genes: ATHE_RS03870

4. UDP-N-acetylmuramoyl-L-alanyl-D-glutamyl-meso-2,6-diaminoheptanedioate:D-alanyl-D-alanine ligase(ADP-forming), EC 6.3.2.10, 6.3.2.15
   ATP + Ala-Ala + UDP-N-acetylmuramoyl-L-alanyl-D-gamma-glutamyl-meso-2-6-diaminopimelate => ADP + Phosphate + H+ + UDP-N-acetylmuramoyl-L-alanyl-D-glutamyl-6-carboxy-L-lysyl-D-alanyl- D-alanine  (cytosol)

5. meso-2,6-diaminoheptanedioate carboxy-lyase (L-lysine-forming), EC 4.1.1.20
   H+ + meso-2,6-Diaminopimelate => CO2 + L-Lysine  (cytosol)
   Genes: lysA [ATHE_RS03955]

6. rxn03012, EC 3.5.99.-
   L-2-Amino-6-oxopimelate => H2O + H+ + tetrahydrodipicolinate  (cytosol)

7. 2,3,4,5-Tetrahydrodipicolinate:NADP+ oxidoreductase, EC 1.3.1.26
   NADPH + H+ + Dihydrodipicolinate => NADP + tetrahydrodipicolinate  (cytosol)

Genes: dapF, ATHE_RS09585, ATHE_RS03870, lysA

Subsystem: Lysine biosynthesis